65058.66 (emmamglass/Bacterial_Pathogens_GENRE_Database): Aminobenzoate degradation
Organism: Corynebacterium ulcerans
3 reactions and 5 genes.
The model file names no subsystems; reactions are grouped by the subsystem or pathway that their identifiers have in BiGG, VMH, KEGG or MetaCyc, so a group may be only a fragment of its pathway.
Gene identifiers with a prefix, such as lagg:B0E33_10030, appear to be sequence matches in KEGG and can belong to other species.

- Benzamide + H2O → Benzoate + NH3 in the cytosol. Acylamide aminohydrolase (EC 3.5.1.4), encoded by lagg:B0E33_10030 or vei:Veis_0353 or cmd:B841_12100.
- Benzoyl phosphate + H2O → Phosphate + H+ + Benzoate in the cytosol. Benzoyl phosphate phosphohydrolase (EC 3.6.1.7), encoded by cue:CULC0102_1569.
- Vanillin + H2O + NAD ⇌ Vanillate + NADH + 2 H+ in the cytosol. vanillin:NAD oxidoreductase (EC 1.2.1.67), encoded by pstg:E8M01_18255.

Genes: lagg:B0E33_10030, vei:Veis_0353, cmd:B841_12100, cue:CULC0102_1569, pstg:E8M01_18255